Aromatic Compounds Degradation, B Ketoadipate pathway in Sinorhizobium meliloti 1021
Subsystem of Smeli (Unsaif/metabolic_modelling_advancements), a genome-scale metabolic model of Sinorhizobium meliloti 1021. It holds 6 reactions and 8 genes.
The model file names no subsystems; reactions are grouped by the subsystem or pathway that their identifiers have in BiGG, VMH, KEGG or MetaCyc, so a group may be only a fragment of its pathway.

1. 4 hydroxybenzoate NADPHoxygen oxidoreductase  3 hydroxylating (4HBHYOX), EC 1.14.13.33
   4-Hydroxybenzoate + H+ + NADPH + O2 => H2O + NADP+ + 3,4-Dihydroxybenzoate  (cytosol)
   Genes: NP_438035.1

2. Protocatechuate 3 4 dioxygenase (PCADYOX), EC 1.13.11.3
   O2 + 3,4-Dihydroxybenzoate => 2 H+ + Cis,cis-Butadiene-1,2,4-tricarboxylate  (cytosol)
   Genes: NP_438028.1 and NP_438029.1

3. MUCCY kt (MUCCY_kt), EC 5.5.1.2
   H+ + Cis,cis-Butadiene-1,2,4-tricarboxylate => 4-Carboxymuconolactone  (cytosol)
   Genes: NP_438027.1

4. 4CMLCL kt (4CMLCL_kt), EC 4.1.1.44
   H+ + 4-Carboxymuconolactone => CO2 + 5-Oxo-4,5-dihydrofuran-2-acetate  (cytosol)
   Genes: NP_438030.1

5. 3-oxoadipate enol-lactone hydrolase (OXOAEL), EC 3.1.1.24
   H2O + 5-Oxo-4,5-dihydrofuran-2-acetate => H+ + 3-Oxoadipate  (cytosol)
   Genes: NP_386100.1 or NP_438031.1

6. Dehydroshikimate dehydratase (DHSKDH), EC 4.2.1.118
   3-Dehydroshikimate => H2O + 3,4-Dihydroxybenzoate  (cytosol)
   Genes: NP_438033.1